1042156.0 (lanl/friendlyNets): Transport
Organism: Clostridium sp. SY8519
86 reactions and 65 genes.
The model file names no subsystems; reactions are grouped by the subsystem or pathway that their identifiers have in BiGG, VMH, KEGG or MetaCyc, so a group may be only a fragment of its pathway.

reaction | equation | compartment | EC | gene rule | PMID
rxn05667_c0: Urea transport via facilitate diffusion | Urea [extracellular space] ⇌ Urea [cytosol] | several | - | BAK48529.1 | -
rxn10344_c0: Lead (Pb+2) ABC transporter | Pb [cytosol] + H2O [cytosol] + ATP [cytosol] → Pb [extracellular space] + ADP [cytosol] + Phosphate [cytosol] + H+ [cytosol] | several | - | BAK46314.1 or BAK47261.1 or BAK47466.1 | -
rxn11268_c0: phosphate ABC transporter permease protein | PPi [cytosol] + H+ [cytosol] → PPi [extracellular space] + H+ [extracellular space] | several | - | BAK47996.1 | -
rxn05647_c0: salicin transport via PEP:Pyr PTS | Salicin [extracellular space] + Phosphoenolpyruvate [cytosol] ⇌ Salicin-6P [cytosol] + Pyruvate [cytosol] | several | - | BAK47742.1 | -
rxn05569_c0: D-glucosamine transport via PEP:Pyr PTS | GLUM [extracellular space] + Phosphoenolpyruvate [cytosol] ⇌ D-Glucosamine phosphate [cytosol] + Pyruvate [cytosol] | several | - | BAK47742.1 | -
rxn05560_c0: D-fructose transport via PEP:Pyr PTS | D-Fructose [extracellular space] + Phosphoenolpyruvate [cytosol] ⇌ D-fructose-1-phosphate [cytosol] + Pyruvate [cytosol] | several | - | BAK47740.1 or BAK47740.1 or BAK47742.1 or BAK47740.1 | -
rxn05617_c0: mannitol transport via PEP:Pyr PTS | D-Mannitol [extracellular space] + Phosphoenolpyruvate [cytosol] ⇌ D-mannitol-1-phosphate [cytosol] + Pyruvate [cytosol] | several | - | BAK47742.1 | -
rxn05607_c0: maltose transport via PEP:Pyr PTS | Maltose [extracellular space] + Phosphoenolpyruvate [cytosol] ⇌ maltose-6-phosphate [cytosol] + Pyruvate [cytosol] | several | - | BAK47742.1 | -
rxn05655_c0: sucrose transport via PEP:Pyr PTS | Sucrose [extracellular space] + Phosphoenolpyruvate [cytosol] ⇌ 6-Phosphosucrose [cytosol] + Pyruvate [cytosol] | several | - | BAK47476.1 or BAK46390.1 or BAK47476.1 or (BAK46390.1 and BAK46390.1 and BAK47742.1) or BAK47476.1 | -
rxn05567_c0: Galactitol transport via PEP:Pyr PTS | Dulcose [extracellular space] + Phosphoenolpyruvate [cytosol] ⇌ Galactitol 1-phosphate [cytosol] + Pyruvate [cytosol] | several | - | BAK47742.1 | -
rxn05485_c0: N-Acetyl-D-glucosamine transport via PEP:Pyr PTS | N-Acetyl-D-glucosamine [extracellular space] + Phosphoenolpyruvate [cytosol] ⇌ N-Acetyl-D-glucosamine 6-phosphate [cytosol] + Pyruvate [cytosol] | several | - | BAK47742.1 | -
rxn05501_c0: arbutin transport via PEP:Pyr PTS | Ursin [extracellular space] + Phosphoenolpyruvate [cytosol] ⇌ Arbutin-6P [cytosol] + Pyruvate [cytosol] | several | - | BAK47742.1 | -
rxn09242_c0: D-sorbitol transport via PEP:Pyr PTS (periplasm) | Sorbitol [extracellular space] + Phosphoenolpyruvate [cytosol] ⇌ Sorbitol 6-phosphate [cytosol] + Pyruvate [cytosol] | several | - | BAK47742.1 | -
rxn05610_c0: D-mannose transport via PEP:Pyr PTS | D-Mannose [extracellular space] + Phosphoenolpyruvate [cytosol] ⇌ D-mannose-6-phosphate [cytosol] + Pyruvate [cytosol] | several | - | BAK47742.1 | -
rxn05226_c0: D-glucose transport via PEP:Pyr PTS | D-Glucose [extracellular space] + Phosphoenolpyruvate [cytosol] ⇌ D-glucose-6-phosphate [cytosol] + Pyruvate [cytosol] | several | - | BAK47742.1 or BAK47741.1 | -
rxn02005_c0: trehalose transport via PEP:Pyr PTS | TRHL [extracellular space] + Phosphoenolpyruvate [cytosol] ⇌ Trehalose 6-phosphate [cytosol] + Pyruvate [cytosol] | several | - | BAK47742.1 | -
rxn05221_c0: Na+/Proline-L symporter | L-Proline [extracellular space] + Na+ [extracellular space] ⇌ L-Proline [cytosol] + Na+ [cytosol] | several | - | BAK46254.1 | -
rxn05516_c0: Cadmium-translocating P-type ATPase | Cd2+ [cytosol] + H2O [cytosol] + ATP [cytosol] → Cd2+ [extracellular space] + ADP [cytosol] + Phosphate [cytosol] + H+ [cytosol] | several | 3.6.3.3, 3.6.3.46, 3.A.3.-.- | BAK46314.1 or BAK47261.1 or BAK47466.1 | -
rxn08192_c0: Cob(1)alamin transport via ABC system (periplasm) | Cbl [extracellular space] + H2O [cytosol] + ATP [cytosol] → Cbl [cytosol] + ADP [cytosol] + Phosphate [cytosol] + H+ [cytosol] | several | 3.6.3.33 | BAK46799.1 or BAK46801.1 or BAK46800.1 | -
rxn05319_c0: H2Ot5 | H2O [cytosol] → H2O [extracellular space] | several | - | BAK47868.1 or BAK47216.1 | -
rxn05298_c0: Na+/glutamate symport | L-Glutamate [extracellular space] + Na+ [extracellular space] ⇌ L-Glutamate [cytosol] + Na+ [cytosol] | several | - | BAK47456.1 or BAK47065.1 | -
rxn05297_c0: GLUt2 | L-Glutamate [extracellular space] + H+ [extracellular space] ⇌ L-Glutamate [cytosol] + H+ [cytosol] | several | - | BAK47456.1 | -
rxn05514_c0: calcium transport in/out via proton antiporter | Ca2+ [cytosol] + H+ [extracellular space] ⇌ Ca2+ [extracellular space] + H+ [cytosol] | several | 2.A.19.-.- | BAK47168.1 | -
rxn05161_c0: nonpolar-amino-acid-transporting ATPase | L-Leucine [extracellular space] + H2O [cytosol] + ATP [cytosol] → L-Leucine [cytosol] + ADP [cytosol] + Phosphate [cytosol] + H+ [cytosol] | several | 3.6.3.22 | BAK46531.1 or BAK46532.1 or BAK46529.1 or BAK46530.1 | -
rxn12405_c0: transport of (r)-3-hydroxybutanoate [extraorganism-cytosol](passive) | (R)-3-Hydroxybutanoate [extracellular space] ⇌ (R)-3-Hydroxybutanoate [cytosol] | several | - | BAK47313.1 or BAK47034.1 | -
rxn05466_c0: Ammonia transport via diffusion | NH3 [extracellular space] ⇌ NH3 [cytosol] | several | - | BAK48443.1 or BAK47885.1 or BAK46341.1 | -
rxn05174_c0: nickel transport via ABC system | Ni2+ [extracellular space] + H2O [cytosol] + ATP [cytosol] → Ni2+ [cytosol] + ADP [cytosol] + Phosphate [cytosol] + H+ [cytosol] | several | 3.6.3.24, 7.2.2.i | BAK46578.1 | -
rxn05595_c0: potassium irreversible transport via proton symporter | K+ [extracellular space] + H+ [extracellular space] ⇌ K+ [cytosol] + H+ [cytosol] | several | 2.A.37.-.- | BAK47367.1 or BAK47368.1 | -
rxn05145_c0: phosphate-transporting ATPase | Phosphate [extracellular space] + H2O [cytosol] + ATP [cytosol] → ADP [cytosol] + 2 Phosphate [cytosol] + H+ [cytosol] | several | 3.6.3.27, 3.A.1.7.-, 7.3.2.1 | BAK46459.1 or BAK47362.1 or BAK47361.1 or BAK47360.1 or BAK47363.1 | -
rxn05211_c0: Transport of citrate, extracellular | Citrate [extracellular space] + H+ [extracellular space] ⇌ Citrate [cytosol] + H+ [cytosol] | several | 2.A.1.6.- | BAK47391.1 | -
rxn05150_c0: zinc transport via ABC system | Zn2+ [extracellular space] + H2O [cytosol] + ATP [cytosol] → Zn2+ [cytosol] + ADP [cytosol] + Phosphate [cytosol] + H+ [cytosol] | several | 3.A.1.15.-, 7.2.2.s | BAK46113.1 or BAK47343.1 or BAK46111.1 or BAK46112.1 | -
rxn09165_c0: Pantothenate sodium symporter (periplasm) | PAN [extracellular space] + Na+ [extracellular space] ⇌ PAN [cytosol] + Na+ [cytosol] | several | - | BAK47861.1 | -
rxn05217_c0: Aspartate-H+ symport | L-Aspartate [extracellular space] + H+ [extracellular space] ⇌ L-Aspartate [cytosol] + H+ [cytosol] | several | - | BAK47456.1 | -
rxn05496_c0: L-alanine transport in via proton symport | L-Alanine [extracellular space] + H+ [extracellular space] ⇌ L-Alanine [cytosol] + H+ [cytosol] | several | - | BAK46647.1 | -
rxn05215_c0: Alanine-Sodium symporter | L-Alanine [extracellular space] + Na+ [extracellular space] ⇌ L-Alanine [cytosol] + Na+ [cytosol] | several | - | BAK46647.1 | -
rxn12848_c0: Gly-Cys ABC transporters | Gly-Cys [extracellular space] + H2O [cytosol] + ATP [cytosol] → ADP [cytosol] + Phosphate [cytosol] + H+ [cytosol] + Gly-Cys [cytosol] | several | 3.A.1.5.- | BAK46580.1 | -
rxn05202_c0: Xanthine ion-coupled transport | XAN [extracellular space] + H+ [extracellular space] ⇌ H+ [cytosol] + XAN [cytosol] | several | 2.A.40.-.- | BAK46369.1 | -
rxn05494_c0: D-alanine transport via proton symport | D-Alanine [extracellular space] + H+ [extracellular space] ⇌ H+ [cytosol] + D-Alanine [cytosol] | several | 2.A.3.1.- | BAK46647.1 | -
rxn08475_c0: iron (II) transport via diffusion (extracellular to periplasm) | Fe2+ [cytosol] ⇌ Fe2+ [extracellular space] | several | - | BAK47079.1 or BAK47264.1 | -
rxn05549_c0: monosaccharide-transporting ATPase | Thyminose [extracellular space] + H2O [cytosol] + ATP [cytosol] → Thyminose [cytosol] + ADP [cytosol] + Phosphate [cytosol] + H+ [cytosol] | several | 3.6.3.17 | BAK47357.1 | -
rxn05170_c0: Maltose-ABC transport | H2O [cytosol] + ATP [cytosol] + Maltose [extracellular space] → ADP [cytosol] + Phosphate [cytosol] + H+ [cytosol] + Maltose [cytosol] | several | 3.6.3.18, 3.6.3.19, 3.A.1.1.- | BAK47893.1 or BAK47894.1 | -
rxn05484_c0: acetoacetate transport via proton symport | Acetoacetate [extracellular space] + H+ [extracellular space] ⇌ H+ [cytosol] + Acetoacetate [cytosol] | several | - | BAK48095.1 | -
rxn05683_c0: Butyrate transport via proton symport, reversible | Butyrate [extracellular space] + H+ [extracellular space] ⇌ H+ [cytosol] + Butyrate [cytosol] | several | - | BAK48095.1 | -
rxn05312_c0: Inorganic phosphate transporter | Phosphate [cytosol] + H+ [cytosol] → Phosphate [extracellular space] + H+ [extracellular space] | several | 2.A.20.-.- | BAK47996.1 | -
rxn05209_c0: Proton sodium antiport | H+ [cytosol] + Na+ [extracellular space] ⇌ H+ [extracellular space] + Na+ [cytosol] | several | - | BAK46627.1 or BAK46627.1 or BAK47168.1 | -
rxn09003_c0: Nitrate reductase (Menaquinol-8) (periplasm) | Nitrate [cytosol] + 2 H+ [cytosol] + Menaquinol 8 [cytosol] ⇌ Nitrite [cytosol] + H2O [cytosol] + 2 H+ [extracellular space] + Menaquinone 8 [cytosol] | several | - | BAK48363.1 | -
rxn14427_c0: Nitrate reductase cytochrome-c type (2 protons translocated) | Cytochrome-C-red [cytosol] + 3 H+ [extracellular space] + Nitrate [cytosol] ⇌ Cytochrome-C-ox [cytosol] + H2O [cytosol] + Nitrite [cytosol] | several | - | BAK46403.1 or BAK48363.1 | -
rxn08241_c0: cobalt (Co+2) transport via diffusion (extracellular to periplasm) | Co2+ [cytosol] ⇌ Co2+ [extracellular space] | several | - | BAK47743.1 | -
rxn09316_c0: Trimethylamine N-oxide reductase (demethylmenaquinol 8) (periplasm) | 2-Demethylmenaquinol 8 [extracellular space] + H+ [cytosol] + (CH3)3NO [cytosol] ⇌ 2-Demethylmenaquinone 8 [extracellular space] + H2O [cytosol] + (CH3)3N [cytosol] | several | - | BAK46539.1 | -
rxn09314_c0: Trimethylamine N-oxide reductase (menaquinol 8) (periplasm) | Menaquinol 8 [extracellular space] + H+ [cytosol] + (CH3)3NO [cytosol] ⇌ Menaquinone 8 [extracellular space] + H2O [cytosol] + (CH3)3N [cytosol] | several | - | BAK46539.1 | -
rxn09001_c0: Nitrate reductase (Ubiquinol-8) (periplasm) | 2 H+ [cytosol] + Nitrate [cytosol] + Ubiquinol-8 [cytosol] → H2O [cytosol] + 2 H+ [extracellular space] + Nitrite [cytosol] + Ubiquinone-8 [cytosol] | several | 1.7.99.4 | BAK48363.1 or BAK46403.1 | -
rxn08715_c0: Mercury (Hg+2) ABC transporter (periplasm) | Hg2+ [cytosol] + H2O [cytosol] + ATP [cytosol] → Hg2+ [extracellular space] + ADP [cytosol] + Phosphate [cytosol] + H+ [cytosol] | several | - | BAK46314.1 or BAK47261.1 or BAK47466.1 | -
rxn05313_c0: phosphate transport in/out via three Na+ symporter | Phosphate [extracellular space] + 3 Na+ [extracellular space] ⇌ Phosphate [cytosol] + 3 Na+ [cytosol] | several | 2.A.58.-.- | BAK47257.1 or BAK47063.1 | -
rxn05651_c0: sulfate transport in via proton symport | Sulfate [extracellular space] + H+ [extracellular space] ⇌ Sulfate [cytosol] + H+ [cytosol] | several | 2.A.53.-.- | BAK47989.1 | -
rxn05179_c0: nonpolar-amino-acid-transporting ATPase | L-Isoleucine [extracellular space] + H2O [cytosol] + ATP [cytosol] → ADP [cytosol] + Phosphate [cytosol] + H+ [cytosol] + L-Isoleucine [cytosol] | several | 3.6.3.22 | BAK46531.1 or BAK46532.1 or BAK46529.1 or BAK46530.1 | -
rxn05223_c0: Biotin ABC transporter | BIOT [extracellular space] + H2O [cytosol] + ATP [cytosol] → ADP [cytosol] + Phosphate [cytosol] + H+ [cytosol] + BIOT [cytosol] | several | - | BAK47665.1 or BAK46851.1 | -
rxn05187_c0: Vitamin ABC transport | Vitamin B12 [extracellular space] + H2O [cytosol] + ATP [cytosol] → Vitamin B12 [cytosol] + ADP [cytosol] + Phosphate [cytosol] + H+ [cytosol] | several | - | BAK46799.1 or BAK46801.1 or BAK46800.1 | -
rxn05168_c0: nonpolar-amino-acid-transporting ATPase | L-Valine [extracellular space] + H2O [cytosol] + ATP [cytosol] → ADP [cytosol] + Phosphate [cytosol] + H+ [cytosol] + L-Valine [cytosol] | several | 3.6.3.22 | BAK46531.1 or BAK46532.1 or BAK46529.1 or BAK46530.1 | -
rxn05177_c0: thiamine transport via ABC system | Thiamin [extracellular space] + H2O [cytosol] + ATP [cytosol] → ADP [cytosol] + Phosphate [cytosol] + H+ [cytosol] + Thiamin [cytosol] | several | 7.6.2.p | BAK47177.1 or BAK47179.1 or BAK47178.1 | -
rxn08070_c0: Adenosylcobalamin transport via ABC system (periplasm) | Calomide [extracellular space] + H2O [cytosol] + ATP [cytosol] → ADP [cytosol] + Phosphate [cytosol] + H+ [cytosol] + Calomide [cytosol] | several | 3.6.3.33 | BAK46801.1 or BAK46800.1 or BAK46799.1 | -
rxn27362_c0: TRANS-RXN-213.ce | Oxalate [extracellular space] + Formate [cytosol] ⇌ Formate [extracellular space] + Oxalate [cytosol] | several | - | BAK47444.1 | -
rxn05195_c0: ATP phosphohydrolase (ferric-ion-transporting) | fe3 [extracellular space] + H2O [cytosol] + ATP [cytosol] → fe3 [cytosol] + ADP [cytosol] + Phosphate [cytosol] + H+ [cytosol] | several | 3.6.3.30, 7.2.2.e | - | -
rxn05468_c0: O2 transport via diffusion | O2 [extracellular space] ⇌ O2 [cytosol] | several | - | - | -
rxn05467_c0: CO2 transporter via diffusion | CO2 [extracellular space] ⇌ CO2 [cytosol] | several | - | - | -
rxn09689_c0: Transport of 7,8-diaminononanoate, extracellular | 7-8-Diaminononanoate [cytosol] + H+ [cytosol] → H+ [extracellular space] + 7-8-Diaminononanoate [extracellular space] | several | - | - | -
rxn09696_c0: S-adenosylmethionine permease SAM3 | S-Adenosyl-L-methionine [extracellular space] + H+ [extracellular space] → S-Adenosyl-L-methionine [cytosol] + H+ [cytosol] | several | - | - | -
rxn13781_c0: Dephospho-CoA transporter | 2 H+ [extracellular space] + Dephospho-CoA [extracellular space] → 2 H+ [cytosol] + Dephospho-CoA [cytosol] | several | - | - | -
rxn05148_c0: Heme transport via ABC system | H2O [cytosol] + ATP [cytosol] + Heme [extracellular space] → ADP [cytosol] + Phosphate [cytosol] + Heme [cytosol] + H+ [cytosol] | several | - | - | -
rxn08854_c0: L-lysine transport in via proton symport (periplasm) | L-Lysine [extracellular space] + H+ [extracellular space] → L-Lysine [cytosol] + H+ [cytosol] | several | - | - | -
rxn05618_c0: manganese transport in via proton symport | Mn2+ [extracellular space] + H+ [extracellular space] → Mn2+ [cytosol] + H+ [cytosol] | several | 2.A.55.-.- | - | -
rxn09701_c0: Transport of 8-amino-7-oxononanoate, extracellular | H+ [extracellular space] + 8-Amino-7-oxononanoate [extracellular space] → H+ [cytosol] + 8-Amino-7-oxononanoate [cytosol] | several | - | - | -
rxn05255_c0: folate transport via proton simport | H+ [extracellular space] + Folate [extracellular space] → H+ [cytosol] + Folate [cytosol] | several | - | - | -
rxn07917_c0: 1,2 diacylglycerol transport via flipping (periplasm to cytoplasm, n-C18:0) | 1,2-Diacyl-sn-glycerol dioctadecanoyl [extracellular space] → 1,2-Diacyl-sn-glycerol dioctadecanoyl [cytosol] | several | - | - | -
rxn18575_c0: ATP phosphohydrolase (disaccharide-importing) | H2O [cytosol] + ATP [cytosol] + Sucrose [extracellular space] → ADP [cytosol] + Phosphate [cytosol] + H+ [cytosol] + Sucrose [cytosol] | several | 3.6.3.18 | - | -
rxn10415_c0: L-cystine transport via ABC system | H2O [cytosol] + ATP [cytosol] + L-Cystine [extracellular space] → ADP [cytosol] + Phosphate [cytosol] + H+ [cytosol] + L-Cystine [cytosol] | several | 3.A.1.3.- | - | -
rxn08676_c0: Reduced glutathione via ABC system (periplasm) | H2O [cytosol] + ATP [cytosol] + GSH [extracellular space] → ADP [cytosol] + Phosphate [cytosol] + GSH [cytosol] + H+ [cytosol] | several | 7.4.2.i | - | -
rxn08233_c0: Chloride/proton antiport | H+ [cytosol] + 2 Cl- [extracellular space] → H+ [extracellular space] + 2 Cl- [cytosol] | several | - | - | -
rxn29260_c0: TRANS-RXNBWI-115525 | H+ [cytosol] + fe3 [extracellular space] → H+ [extracellular space] + fe3 [cytosol] | several | - | - | -
rxn11382_c0: Butyrate_exchange | Butyrate [extracellular space] → Butyrate [cytosol] | several | - | - | -
rxn10481_c0: Copper transport via ABC system | Cu2+ [extracellular space] + H2O [cytosol] + ATP [cytosol] → Cu2+ [cytosol] + ADP [cytosol] + Phosphate [cytosol] + H+ [cytosol] | several | - | BAK46314.1 or BAK47261.1 or BAK47466.1 | -
rxn05528_c0: Copper-transporting ATPase | H2O [cytosol] + ATP [cytosol] + Cu2+ [cytosol] → ADP [cytosol] + Phosphate [cytosol] + Cu2+ [extracellular space] + H+ [cytosol] | several | 3.6.3.-, 3.6.3.4, 3.A.3.-.- | BAK46314.1 or BAK47261.1 or BAK47466.1 | -
rxn05160_c0: monosaccharide-transporting ATPase | D-Ribose [extracellular space] + H2O [cytosol] + ATP [cytosol] → D-Ribose [cytosol] + ADP [cytosol] + Phosphate [cytosol] + H+ [cytosol] | several | 3.6.3.17 | BAK47357.1 | -
rxn05644_c0: D-ribose transport out via ABC system | H2O [cytosol] + ATP [cytosol] + D-Ribose [cytosol] → ADP [cytosol] + Phosphate [cytosol] + H+ [cytosol] + D-Ribose [extracellular space] | several | 3.A.1.2.- | BAK47357.1 | -
rxn05616_c0: magnesium transport in/out via permease (no H+) | Mg [cytosol] ⇌ Mg [extracellular space] | several | 1.A.35.-.- | BAK47743.1 | -
rxn08924_c0: Mg2+-importing ATPase | H2O [cytosol] + ATP [cytosol] + Mg [extracellular space] → ADP [cytosol] + Phosphate [cytosol] + H+ [cytosol] + Mg [cytosol] | several | 3.6.3.2, 7.2.2.m | - | -
rxn08921_c0: magnesium (Mg+2) transport in/out via proton antiport (periplasm) | 2 H+ [cytosol] + Mg [extracellular space] → 2 H+ [extracellular space] + Mg [cytosol] | several | - | - | -